Common Pathway For Synthesis of Aromatic Compounds (DAHP synthase to chorismate) in Streptococcus pneumoniae R6
Subsystem of Streptococcus_pneumoniae_R6_SEED_model (yw595/SEED), a genome-scale metabolic model of Streptococcus pneumoniae R6. It holds 7 reactions and 9 genes.

- NADP + Shikimate <=> NADPH + H+ + 3-Dehydroshikimate in the cytosol. Shikimate:NADP+ 5-oxidoreductase (EC 1.1.1.282), encoded by peg.1233.
- H2O + Phosphoenolpyruvate + D-Erythrose4-phosphate => Phosphate + H+ + DAHP in the cytosol. Phosphoenolpyruvate:D-erythrose-4-phosphate (EC 4.1.2.15), encoded by (peg.1173) or (peg.1541 and peg.1542).
- DAHP => Phosphate + H+ + 5-Dehydroquinate in the cytosol. 2-Dehydro-3-deoxy-D-arabino-heptonate 7-phosphate phosphate-lyase (EC 4.2.3.4), encoded by peg.1232.
- 5-Dehydroquinate => H2O + 3-Dehydroshikimate in the cytosol. 3-Dehydroquinate hydro-lyase (EC 4.2.1.10), encoded by peg.1234.
- ATP + Shikimate <=> ADP + 3-phosphoshikimate in the cytosol. ATP:shikimate 3-phosphotransferase (EC 2.7.1.71), encoded by peg.1227.
- Phosphoenolpyruvate + 3-phosphoshikimate <=> Phosphate + H+ + 5-O--1-Carboxyvinyl-3-phosphoshikimate in the cytosol. Phosphoenolpyruvate:3-phosphoshikimate (EC 2.5.1.19), encoded by peg.1228.
- 5-O--1-Carboxyvinyl-3-phosphoshikimate => Phosphate + H+ + Chorismate in the cytosol. 5-O-(1-Carboxyvinyl)-3-phosphoshikimate phosphate-lyase (EC 4.2.3.5), encoded by peg.1231.